KEGGModel (opencobra/cobratoolbox): Tetracycline biosynthesis
Organism: an organism or community that the file does not name
21 reactions.
The model file names no subsystems; reactions are grouped by the subsystem or pathway that their identifiers have in BiGG, VMH, KEGG or MetaCyc, so a group may be only a fragment of its pathway.

1. malonyl-CoA:L-glutamine amido-ligase (AMP-forming) (R09195)
   H2O + ATP C10H12N5O13P3 + L-Glutamine + Malonyl CoA C24H33N7O19P3S ⇌ Diphosphate + glu-L + AMP C10H12N5O7P + Malonamoyl-CoA  (cytosol)

2. rxn07131 (R06641)
   8 Malonyl CoA C24H33N7O19P3S + ACP + Malonamoyl-CoA ⇌ 8 CO2 + 9 Coenzyme A + 18-Carbamoyl-3,5,7,9,11,13,15,17-octaoxo-octadecanoyl-[acp]  (cytosol)

3. rxn07132 (R06642)
   H+ + Nicotinamide adenine dinucleotide phosphate - reduced + 18-Carbamoyl-3,5,7,9,11,13,15,17-octaoxo-octadecanoyl-[acp] ⇌ Nicotinamide adenine dinucleotide phosphate + 18-Carbamoyl-9-hydroxy-3,5,7,11,13,15,17-octaoxo-octadecanoyl-[acp]  (cytosol)

4. R09187
   18-Carbamoyl-9-hydroxy-3,5,7,11,13,15,17-octaoxo-octadecanoyl-[acp] ⇌ 2 H2O + Nonaketamide monocyclic intermediate  (cytosol)

5. R09188
   Nonaketamide monocyclic intermediate ⇌ Nonaketamide tricyclic intermediate  (cytosol)

6. R09196
   Nonaketamide tricyclic intermediate ⇌ 1,3,10,11,12-pentahydroxytetracene-2-carboxamide  (cytosol)

7. S-adenosyl-L-methionine:pretetramid C-methyltransferase (R09189)
   amet + 1,3,10,11,12-pentahydroxytetracene-2-carboxamide ⇌ S-Adenosyl-L-homocysteine + 6-Methylpretetramide  (cytosol)

8. 6-methylpretetramide,NADPH:oxygen oxidoreductase (4-hydroxylating) (R05463)
   O2 + H+ + Nicotinamide adenine dinucleotide phosphate - reduced + 6-Methylpretetramide ⇌ H2O + Nicotinamide adenine dinucleotide phosphate + 4-Hydroxy-6-methylpretetramide  (cytosol)

9. 4-hydroxy-6-methylpretetramide,NADPH:oxygen oxidoreductase(12a-hydroxylating) (R05462)
   O2 + H+ + Nicotinamide adenine dinucleotide phosphate - reduced + 4-Hydroxy-6-methylpretetramide ⇌ H2O + Nicotinamide adenine dinucleotide phosphate + 4-Dedimethylamino-4-oxo-anhydrotetracycline  (cytosol)

10. rxn03756 (R05456)
   O2 + H+ + Flavin adenine dinucleotide reduced + cl + 4-Dedimethylamino-4-oxo-anhydrotetracycline ⇌ 2 H2O + Flavin adenine dinucleotide oxidized + 4-Dedimethylamine-4-oxo-anhydro-7-Cl-tetracycline  (cytosol)

11. R09199
   4-Dedimethylamine-4-oxo-anhydro-7-Cl-tetracycline ⇌ 4-Aminoanhydro-7-chlorotetracycline  (cytosol)

12. S-adenosyl-L-methionine:4-aminoanhydrochlortetracycline N-methyltransferase (R09200)
   2 amet + 4-Aminoanhydro-7-chlorotetracycline ⇌ 2 S-Adenosyl-L-homocysteine + Anhydro-7-chlorotetracycline  (cytosol)

13. anhydrochlortetracycline,NADPH:oxygen oxidoreductase (6-hydroxylating) (R09193)
   O2 + H+ + Nicotinamide adenine dinucleotide phosphate - reduced + Anhydro-7-chlorotetracycline ⇌ H2O + Nicotinamide adenine dinucleotide phosphate + 5a,11a-Dehydro-7-chlorotetracycline  (cytosol)

14. R09194
   H+ + Nicotinamide adenine dinucleotide phosphate - reduced + 5a,11a-Dehydro-7-chlorotetracycline ⇌ Nicotinamide adenine dinucleotide phosphate + Chlortetracycline  (cytosol)

15. S-adenosyl-L-methionine:4-amino-anhydrotetracycline N-methyltransferase (R09191)
   2 amet + 4-Dedimethyl-6-dehydro-anhydrotetracycline ⇌ 2 S-Adenosyl-L-homocysteine + Anhydrotetracycline  (cytosol)

16. anhydrotetracycline,NADPH:oxygen oxidoreductase (6-hydroxylating) (R04060)
   O2 + H+ + Nicotinamide adenine dinucleotide phosphate - reduced + Anhydrotetracycline ⇌ H2O + Nicotinamide adenine dinucleotide phosphate + 12-Dehydrotetracycline  (cytosol)

17. rxn03758 (R05459)
   H+ + Nicotinamide adenine dinucleotide phosphate - reduced + 12-Dehydrotetracycline ⇌ Nicotinamide adenine dinucleotide phosphate + Tetracycline  (cytosol)

18. R09198
   12-Dehydrotetracycline ⇌ (1S,4aS,11R,12R,12aR)-3-carbamoyl-1-(dimethylazaniumyl)-4a,7,11,12-tetrahydroxy-11-methyl-4,5,6-trioxo-1,4,4a,5,6,11,12,12a-octahydrotetracen-2-olate  (cytosol)

19. R09192
   H+ + Nicotinamide adenine dinucleotide phosphate - reduced + (1S,4aS,11R,12R,12aR)-3-carbamoyl-1-(dimethylazaniumyl)-4a,7,11,12-tetrahydroxy-11-methyl-4,5,6-trioxo-1,4,4a,5,6,11,12,12a-octahydrotetracen-2-olate ⇌ Nicotinamide adenine dinucleotide phosphate + Oxytetracycline  (cytosol)

20. R09190
   2 O2 + 2 H+ + 2 Nicotinamide adenine dinucleotide phosphate - reduced + 6-Methylpretetramide ⇌ 2 H2O + 2 Nicotinamide adenine dinucleotide phosphate + 4-Dedimethylamino-4-oxo-anhydrotetracycline  (cytosol)

21. R09197
   4-Dedimethylamino-4-oxo-anhydrotetracycline ⇌ 4-Dedimethyl-6-dehydro-anhydrotetracycline  (cytosol)